A KEGG organism pathway
Organism: Thermochromatium tepidum (Prokaryotes > Bacteria > other Gammaproteobacteria > Thermochromatium) (part 1 of 3)
Projected from a reference pathway through KEGG orthologs, so not all of it need apply to this organism.

[Reaction sequence 1]
1) L-Glutamate <=> L-Glutamyl-tRNA(Glu). tRNA(Glu) + L-Glutamate + ATP <=> L-Glutamyl-tRNA(Glu) + Diphosphate + AMP (R05578, EC 6.1.1.17). Catalysed by glutamyl-tRNA synthetase: gltX (E6P07_12360).
2) L-Glutamyl-tRNA(Glu) <=> (S)-4-Amino-5-oxopentanoate. L-Glutamyl-tRNA(Glu) + NADPH + H+ <=> (S)-4-Amino-5-oxopentanoate + tRNA(Glu) + NADP+ (R04109, EC 1.2.1.70). Catalysed by glutamyl-tRNA reductase: E6P07_08360.
3) (S)-4-Amino-5-oxopentanoate <=> 5-Aminolevulinate. 5-Aminolevulinate <=> (S)-4-Amino-5-oxopentanoate (R02272, EC 5.4.3.8). Catalysed by glutamate-1-semialdehyde 2,1-aminomutase: hemL (E6P07_13495).
4) 5-Aminolevulinate <=> Porphobilinogen. 2 5-Aminolevulinate <=> Porphobilinogen + 2 H2O (R00036, EC 4.2.1.24). Catalysed by porphobilinogen synthase: hemB (E6P07_10110).
5) Porphobilinogen <=> Hydroxymethylbilane. 4 Porphobilinogen + H2O <=> Hydroxymethylbilane + 4 Ammonia (R00084, EC 2.5.1.61). Catalysed by hydroxymethylbilane synthase: hemC (E6P07_01245).
6) Hydroxymethylbilane <=> Uroporphyrinogen III. Hydroxymethylbilane <=> Uroporphyrinogen III + H2O (R03165, EC 4.2.1.75). Catalysed by uroporphyrinogen-III synthase: E6P07_01250.
7) Uroporphyrinogen III <=> Coproporphyrinogen III. Uroporphyrinogen III <=> Coproporphyrinogen III + 4 CO2 (R03197, EC 4.1.1.37). Catalysed by uroporphyrinogen decarboxylase: hemE (E6P07_09900).
8) Coproporphyrinogen III <=> Protoporphyrinogen IX. Coproporphyrinogen III + Oxygen <=> Protoporphyrinogen IX + 2 CO2 + 2 H2O (R03220, EC 1.3.3.3). Catalysed by coproporphyrinogen III oxidase: hemF (E6P07_07445). Alternatively: Coproporphyrinogen III + 2 S-Adenosyl-L-methionine <=> Protoporphyrinogen IX + 2 CO2 + 2 L-Methionine + 2 5'-Deoxyadenosine (R06895, EC 1.3.98.3). Catalysed by oxygen-independent coproporphyrinogen III oxidase: E6P07_07725, hemN (E6P07_08125), hemN (E6P07_13190).
9) Protoporphyrinogen IX <=> Protoporphyrin. Protoporphyrinogen IX + 3 Oxygen <=> Protoporphyrin + 3 Hydrogen peroxide (R03222, EC 1.3.3.4). Catalysed by protoporphyrinogen/coproporphyrinogen III oxidase: E6P07_05455.
10) Protoporphyrin <=> Heme. Protoporphyrin + Fe2+ <=> Heme + 2 H+ (R00310, EC 4.98.1.1). Catalysed by protoporphyrin/coproporphyrin ferrochelatase: E6P07_12205.

[Reaction sequence 2]
1) Pyruvate <=> (S)-2-Acetolactate. (S)-2-Acetolactate + CO2 <=> 2 Pyruvate (R00226, EC 2.2.1.6). Catalysed by acetolactate synthase I/II/III large subunit: ilvB (E6P07_03025), ilvB (E6P07_07415); acetolactate synthase I/III small subunit: ilvN (E6P07_03030).
2) (S)-2-Acetolactate <=> 3-Hydroxy-3-methyl-2-oxobutanoic acid (R05071, EC 1.1.1.86). Catalysed by ketol-acid reductoisomerase: ilvC (E6P07_03035).
3) 3-Hydroxy-3-methyl-2-oxobutanoic acid <=> (R)-2,3-Dihydroxy-3-methylbutanoate. (R)-2,3-Dihydroxy-3-methylbutanoate + NADP+ <=> 3-Hydroxy-3-methyl-2-oxobutanoic acid + NADPH + H+ (R04440, EC 1.1.1.86). Catalysed by ketol-acid reductoisomerase: ilvC.
Alternative to steps 2-3: (S)-2-Acetolactate => (R)-2,3-Dihydroxy-3-methylbutanoate. (R)-2,3-Dihydroxy-3-methylbutanoate + NADP+ <=> (S)-2-Acetolactate + NADPH + H+ (R04439, EC 1.1.1.86). Catalysed by ketol-acid reductoisomerase: ilvC.
4) (R)-2,3-Dihydroxy-3-methylbutanoate <=> 3-Methyl-2-oxobutanoic acid. (R)-2,3-Dihydroxy-3-methylbutanoate <=> 3-Methyl-2-oxobutanoic acid + H2O (R04441, EC 4.2.1.9). Catalysed by dihydroxy-acid dehydratase: ilvD (E6P07_05195).
5) 3-Methyl-2-oxobutanoic acid <=> L-Valine. L-Valine + 2-Oxoglutarate <=> 3-Methyl-2-oxobutanoic acid + L-Glutamate (R01214, EC 2.6.1.42). Catalysed by branched-chain amino acid aminotransferase: E6P07_00685.
6) New starting compound: 2-Oxobutanoate <=> (S)-2-Aceto-2-hydroxybutanoate. Pyruvate + 2-Oxobutanoate <=> (S)-2-Aceto-2-hydroxybutanoate + CO2 (R08648, EC 2.2.1.6). Catalysed by acetolactate synthase I/II/III large subunit: ilvB; acetolactate synthase I/III small subunit: ilvN.
7) (S)-2-Aceto-2-hydroxybutanoate <=> (R)-3-Hydroxy-3-methyl-2-oxopentanoate (R05069, EC 1.1.1.86). Catalysed by ketol-acid reductoisomerase: ilvC.
8) (R)-3-Hydroxy-3-methyl-2-oxopentanoate <=> (R)-2,3-Dihydroxy-3-methylpentanoate. (R)-2,3-Dihydroxy-3-methylpentanoate + NADP+ <=> (R)-3-Hydroxy-3-methyl-2-oxopentanoate + NADPH + H+ (R05068, EC 1.1.1.86). Catalysed by ketol-acid reductoisomerase: ilvC.
9) (R)-2,3-Dihydroxy-3-methylpentanoate <=> (S)-3-Methyl-2-oxopentanoic acid. (R)-2,3-Dihydroxy-3-methylpentanoate <=> (S)-3-Methyl-2-oxopentanoic acid + H2O (R05070, EC 4.2.1.9). Catalysed by dihydroxy-acid dehydratase: ilvD.
10) (S)-3-Methyl-2-oxopentanoic acid <=> L-Isoleucine. L-Isoleucine + 2-Oxoglutarate <=> (S)-3-Methyl-2-oxopentanoic acid + L-Glutamate (R02199, EC 2.6.1.42). Catalysed by branched-chain amino acid aminotransferase: E6P07_00685.

[Reaction sequence 3 (genes listed for only part of it)]
1) 5-Phospho-alpha-D-ribose 1-diphosphate <=> 1-(5-Phospho-D-ribosyl)-ATP. 1-(5-Phospho-D-ribosyl)-ATP + Diphosphate <=> ATP + 5-Phospho-alpha-D-ribose 1-diphosphate (R01071, EC 2.4.2.17). Catalysed by ATP phosphoribosyltransferase: E6P07_10665; ATP phosphoribosyltransferase regulatory subunit: E6P07_09635.
2) 1-(5-Phospho-D-ribosyl)-ATP <=> Phosphoribosyl-AMP. 1-(5-Phospho-D-ribosyl)-ATP + H2O <=> Phosphoribosyl-AMP + Diphosphate (R04035, EC 3.6.1.31). Catalysed by phosphoribosyl-ATP pyrophosphohydrolase: E6P07_10295.
3) Phosphoribosyl-AMP <=> 5-(5-Phospho-D-ribosylaminoformimino)-1-(5-phosphoribosyl)-imidazole-4-carboxamide. Phosphoribosyl-AMP + H2O <=> 5-(5-Phospho-D-ribosylaminoformimino)-1-(5-phosphoribosyl)-imidazole-4-carboxamide (R04037, EC 3.5.4.19). Catalysed by phosphoribosyl-AMP cyclohydrolase: hisI (E6P07_10300).
4) 5-(5-Phospho-D-ribosylaminoformimino)-1-(5-phosphoribosyl)-imidazole-4-carboxamide <=> N-(5'-Phospho-D-1'-ribulosylformimino)-5-amino-1-(5''-phospho-D-ribosyl)-4-imidazolecarboxamide (R04640, EC 5.3.1.16). Catalysed by phosphoribosylformimino-5-aminoimidazole carboxamide ribotide isomerase: hisA (E6P07_10305).
5) N-(5'-Phospho-D-1'-ribulosylformimino)-5-amino-1-(5''-phospho-D-ribosyl)-4-imidazolecarboxamide <=> D-erythro-1-(Imidazol-4-yl)glycerol 3-phosphate. N-(5'-Phospho-D-1'-ribulosylformimino)-5-amino-1-(5''-phospho-D-ribosyl)-4-imidazolecarboxamide + L-Glutamine <=> D-erythro-1-(Imidazol-4-yl)glycerol 3-phosphate + 1-(5'-Phosphoribosyl)-5-amino-4-imidazolecarboxamide + L-Glutamate (R04558, EC 4.3.2.10). Catalysed by imidazole glycerol-phosphate synthase: hisF (E6P07_07595).
6) D-erythro-1-(Imidazol-4-yl)glycerol 3-phosphate <=> 3-(Imidazol-4-yl)-2-oxopropyl phosphate. D-erythro-1-(Imidazol-4-yl)glycerol 3-phosphate <=> 3-(Imidazol-4-yl)-2-oxopropyl phosphate + H2O (R03457, EC 4.2.1.19). Catalysed by imidazoleglycerol-phosphate dehydratase: hisB (E6P07_10310).
7) 3-(Imidazol-4-yl)-2-oxopropyl phosphate <=> L-Histidinol phosphate. L-Histidinol phosphate + 2-Oxoglutarate <=> 3-(Imidazol-4-yl)-2-oxopropyl phosphate + L-Glutamate (R03243, EC 2.6.1.9). Catalysed by histidinol-phosphate aminotransferase: E6P07_07675, E6P07_10655.
8) L-Histidinol phosphate <=> L-Histidinol. Reaction R03013. No gene is listed for this step.
9) L-Histidinol <=> L-Histidinal. L-Histidinol + NAD+ <=> L-Histidinal + NADH + H+ (R03012, EC 1.1.1.23). Catalysed by histidinol dehydrogenase: hisD (E6P07_10660).
10) L-Histidinal <=> L-Histidine. L-Histidinal + H2O + NAD+ <=> L-Histidine + NADH + H+ (R01163, EC 1.1.1.23). Catalysed by histidinol dehydrogenase: hisD.

[Reaction sequence 4]
1) D-Glyceraldehyde 3-phosphate + Pyruvate <=> 1-Deoxy-D-xylulose 5-phosphate. Pyruvate + D-Glyceraldehyde 3-phosphate <=> 1-Deoxy-D-xylulose 5-phosphate + CO2 (R05636, EC 2.2.1.7). Catalysed by 1-deoxy-D-xylulose-5-phosphate synthase: E6P07_12565.
2) 1-Deoxy-D-xylulose 5-phosphate <=> 2-C-Methyl-D-erythritol 4-phosphate. 2-C-Methyl-D-erythritol 4-phosphate + NADP+ <=> 1-Deoxy-D-xylulose 5-phosphate + NADPH + H+ (R05688, EC 1.1.1.267). Catalysed by 1-deoxy-D-xylulose-5-phosphate reductoisomerase: E6P07_00075.
3) 2-C-Methyl-D-erythritol 4-phosphate <=> 4-(Cytidine 5'-diphospho)-2-C-methyl-D-erythritol. 2-C-Methyl-D-erythritol 4-phosphate + CTP <=> 4-(Cytidine 5'-diphospho)-2-C-methyl-D-erythritol + Diphosphate (R05633, EC 2.7.7.60). Catalysed by 2-C-methyl-D-erythritol 4-phosphate cytidylyltransferase: ispD (E6P07_12380).
4) 4-(Cytidine 5'-diphospho)-2-C-methyl-D-erythritol <=> 2-Phospho-4-(cytidine 5'-diphospho)-2-C-methyl-D-erythritol. 4-(Cytidine 5'-diphospho)-2-C-methyl-D-erythritol + ATP <=> 2-Phospho-4-(cytidine 5'-diphospho)-2-C-methyl-D-erythritol + ADP (R05634, EC 2.7.1.148). Catalysed by 4-diphosphocytidyl-2-C-methyl-D-erythritol kinase: ispE (E6P07_08350).
5) 2-Phospho-4-(cytidine 5'-diphospho)-2-C-methyl-D-erythritol <=> 2-C-Methyl-D-erythritol 2,4-cyclodiphosphate. 2-Phospho-4-(cytidine 5'-diphospho)-2-C-methyl-D-erythritol <=> 2-C-Methyl-D-erythritol 2,4-cyclodiphosphate + CMP (R05637, EC 4.6.1.12). Catalysed by 2-C-methyl-D-erythritol 2,4-cyclodiphosphate synthase: ispF (E6P07_12375).
6) 2-C-Methyl-D-erythritol 2,4-cyclodiphosphate <=> 1-Hydroxy-2-methyl-2-butenyl 4-diphosphate. 2-C-Methyl-D-erythritol 2,4-cyclodiphosphate + 2 Reduced ferredoxin <=> 1-Hydroxy-2-methyl-2-butenyl 4-diphosphate + H2O + 2 Oxidized ferredoxin (R08689, EC 1.17.7.1). Catalysed by (E)-4-hydroxy-3-methylbut-2-enyl-diphosphate synthase: ispG (E6P07_08930). Alternatively: 1-Hydroxy-2-methyl-2-butenyl 4-diphosphate + H2O + Oxidized flavodoxin <=> 2-C-Methyl-D-erythritol 2,4-cyclodiphosphate + Reduced flavodoxin (R10859, EC 1.17.7.3). Catalysed by (E)-4-hydroxy-3-methylbut-2-enyl-diphosphate synthase: ispG.
7) 1-Hydroxy-2-methyl-2-butenyl 4-diphosphate <=> Isopentenyl diphosphate. 1-Hydroxy-2-methyl-2-butenyl 4-diphosphate + 2 Reduced ferredoxin + 2 H+ <=> Isopentenyl diphosphate + 2 Oxidized ferredoxin + H2O (R05884, EC 1.17.7.4). Catalysed by 4-hydroxy-3-methylbut-2-en-1-yl diphosphate reductase: ispH (E6P07_06600).
8) Isopentenyl diphosphate <=> Dimethylallyl diphosphate (R01123, EC 5.3.3.2). Catalysed by isopentenyl-diphosphate Delta-isomerase: E6P07_01835.

[Reaction sequence 5]
1) L-Glutamyl-tRNA(Glu) <=> (S)-4-Amino-5-oxopentanoate. Reaction R04109 (E6P07_08360), as in step 2 of reaction sequence 1.
2) (S)-4-Amino-5-oxopentanoate <=> 5-Aminolevulinate. Reaction R02272 (hemL), as in step 3 of reaction sequence 1.
3) 5-Aminolevulinate <=> Porphobilinogen. Reaction R00036 (hemB), as in step 4 of reaction sequence 1.
4) Porphobilinogen <=> Hydroxymethylbilane. Reaction R00084 (hemC), as in step 5 of reaction sequence 1.
5) Hydroxymethylbilane <=> Uroporphyrinogen III. Reaction R03165 (E6P07_01250), as in step 6 of reaction sequence 1.
6) Uroporphyrinogen III <=> Precorrin 2. 2 S-Adenosyl-L-methionine + Uroporphyrinogen III <=> 2 S-Adenosyl-L-homocysteine + Precorrin 2 (R03194, EC 2.1.1.107). Catalysed by uroporphyrin-III C-methyltransferase / precorrin-2 dehydrogenase / sirohydrochlorin ferrochelatase: cobA (E6P07_07395).
7) Precorrin 2 <=> Sirohydrochlorin. Precorrin 2 + NAD+ <=> Sirohydrochlorin + NADH + H+ (R03947, EC 1.3.1.76). Catalysed by uroporphyrin-III C-methyltransferase / precorrin-2 dehydrogenase / sirohydrochlorin ferrochelatase: cobA.
8) Sirohydrochlorin <=> Siroheme. Siroheme + 2 H+ <=> Fe2+ + Sirohydrochlorin (R02864, EC 4.99.1.4). Catalysed by uroporphyrin-III C-methyltransferase / precorrin-2 dehydrogenase / sirohydrochlorin ferrochelatase: cobA.

[Reaction sequence 6]
1) Phosphoenolpyruvate + D-Erythrose 4-phosphate <=> 2-Dehydro-3-deoxy-D-arabino-heptonate 7-phosphate. Phosphoenolpyruvate + D-Erythrose 4-phosphate + H2O <=> 2-Dehydro-3-deoxy-D-arabino-heptonate 7-phosphate + Orthophosphate (R01826, EC 2.5.1.54). Catalysed by 3-deoxy-7-phosphoheptulonate synthase: E6P07_04715.
2) 2-Dehydro-3-deoxy-D-arabino-heptonate 7-phosphate <=> 3-Dehydroquinate. 2-Dehydro-3-deoxy-D-arabino-heptonate 7-phosphate <=> 3-Dehydroquinate + Orthophosphate (R03083, EC 4.2.3.4). Catalysed by 3-dehydroquinate synthase: aroB (E6P07_12145).
3) 3-Dehydroquinate <=> 3-Dehydroshikimate. 3-Dehydroquinate <=> 3-Dehydroshikimate + H2O (R03084, EC 4.2.1.10). Catalysed by 3-dehydroquinate dehydratase II: aroQ (E6P07_09125).
4) 3-Dehydroshikimate <=> Shikimate. Shikimate + NADP+ <=> 3-Dehydroshikimate + NADPH + H+ (R02413, EC 1.1.1.25). Catalysed by shikimate dehydrogenase: aroE (E6P07_12685).
5) Shikimate <=> Shikimate 3-phosphate. ATP + Shikimate <=> ADP + Shikimate 3-phosphate (R02412, EC 2.7.1.71). Catalysed by shikimate kinase: aroK (E6P07_12140).
6) Shikimate 3-phosphate <=> 5-O-(1-Carboxyvinyl)-3-phosphoshikimate. Phosphoenolpyruvate + Shikimate 3-phosphate <=> Orthophosphate + 5-O-(1-Carboxyvinyl)-3-phosphoshikimate (R03460, EC 2.5.1.19). Catalysed by 3-phosphoshikimate 1-carboxyvinyltransferase: aroA (E6P07_08635).
7) 5-O-(1-Carboxyvinyl)-3-phosphoshikimate <=> Chorismate. 5-O-(1-Carboxyvinyl)-3-phosphoshikimate <=> Chorismate + Orthophosphate (R01714, EC 4.2.3.5). Catalysed by chorismate synthase: aroC (E6P07_00925).

[Reaction sequence 7]
1) Chorismate <=> Anthranilate. Chorismate + Ammonia <=> Anthranilate + Pyruvate + H2O (R00985, EC 4.1.3.27). Catalysed by anthranilate synthase component I: E6P07_13030; anthranilate synthase component II: E6P07_02755. Alternatively: Chorismate + L-Glutamine <=> Anthranilate + Pyruvate + L-Glutamate (R00986, EC 4.1.3.27). Catalysed by anthranilate synthase component I: E6P07_13030; anthranilate synthase component II: E6P07_02755.
2) Anthranilate <=> N-(5-Phospho-D-ribosyl)anthranilate. N-(5-Phospho-D-ribosyl)anthranilate + Diphosphate <=> Anthranilate + 5-Phospho-alpha-D-ribose 1-diphosphate (R01073, EC 2.4.2.18). Catalysed by anthranilate phosphoribosyltransferase: trpD (E6P07_02760).
3) N-(5-Phospho-D-ribosyl)anthranilate <=> 1-(2-Carboxyphenylamino)-1-deoxy-D-ribulose 5-phosphate (R03509, EC 5.3.1.24). Catalysed by phosphoribosylanthranilate isomerase: E6P07_06630.
4) 1-(2-Carboxyphenylamino)-1-deoxy-D-ribulose 5-phosphate <=> Indoleglycerol phosphate. 1-(2-Carboxyphenylamino)-1-deoxy-D-ribulose 5-phosphate <=> Indoleglycerol phosphate + CO2 + H2O (R03508, EC 4.1.1.48). Catalysed by indole-3-glycerol phosphate synthase: trpC (E6P07_02765).
5) Indoleglycerol phosphate <=> L-Tryptophan. L-Serine + Indoleglycerol phosphate <=> L-Tryptophan + D-Glyceraldehyde 3-phosphate + H2O (R02722, EC 4.2.1.20). Catalysed by tryptophan synthase alpha chain: E6P07_06620; tryptophan synthase beta chain: trpB (E6P07_06625); tryptophan synthase beta chain: E6P07_08510.

[Reaction sequence 8 (genes listed for only part of it)]
1) Geranylgeranyl diphosphate <=> Prephytoene diphosphate. 2 Geranylgeranyl diphosphate <=> Diphosphate + Prephytoene diphosphate (R02065, EC 2.5.1.32). Catalysed by 15-cis-phytoene synthase: E6P07_01710.
2) Prephytoene diphosphate <=> 15-cis-Phytoene. Prephytoene diphosphate <=> Diphosphate + 15-cis-Phytoene (R04218, EC 2.5.1.32). Catalysed by 15-cis-phytoene synthase: E6P07_01710.
3) 15-cis-Phytoene <=> 15,9'-dicis-Phytofluene. Reaction R09653. No gene is listed for this step.
4) 15,9'-dicis-Phytofluene <=> 9,15,9'-tricis-zeta-Carotene. Reaction R09654. No gene is listed for this step.
5) 9,15,9'-tricis-zeta-Carotene <=> 9,9'-dicis-zeta-Carotene. Reaction R09655. No gene is listed for this step.
6) 9,9'-dicis-zeta-Carotene <=> 7,9,9'-tricis-Neurosporene. Reaction R09656. No gene is listed for this step.
7) 7,9,9'-tricis-Neurosporene <=> 7,9,7',9'-tetracis-Lycopene. Reaction R09658. No gene is listed for this step.
8) 7,9,7',9'-tetracis-Lycopene <=> Lycopene. Reaction R07512. No gene is listed for this step.
9) From the product of step 2: 15-cis-Phytoene <=> all-trans-Phytofluene. 15-cis-Phytoene + Acceptor <=> all-trans-Phytofluene + Reduced acceptor (R09692, EC 1.3.99.28, 1.3.99.29, 1.3.99.31). Catalysed by phytoene desaturase: crtI (E6P07_01705).
10) all-trans-Phytofluene <=> all-trans-zeta-Carotene. all-trans-Phytofluene + Acceptor <=> all-trans-zeta-Carotene + Reduced acceptor (R04787, EC 1.3.99.28, 1.3.99.29, 1.3.99.31). Catalysed by phytoene desaturase: crtI.
11) all-trans-zeta-Carotene <=> all-trans-Neurosporene. all-trans-zeta-Carotene + Reduced acceptor + Oxygen <=> all-trans-Neurosporene + 2 H2O + Acceptor (R04798, EC 1.3.99.26, 1.3.99.28, 1.3.99.31). Catalysed by phytoene desaturase: crtI.
12) all-trans-Neurosporene <=> Lycopene. all-trans-Neurosporene + Reduced acceptor + Oxygen <=> Lycopene + Acceptor + 2 H2O (R04800, EC 1.3.99.26, 1.3.99.31). Catalysed by phytoene desaturase: crtI.

[Reaction sequence 9]
1) Lycopene <=> 1-Hydroxy-1,2-dihydrolycopene. Lycopene + H2O <=> 1-Hydroxy-1,2-dihydrolycopene (R07519, EC 4.2.1.131). Catalysed by carotenoid 1,2-hydratase: E6P07_01715.
2) 1-Hydroxy-1,2-dihydrolycopene <=> 3,4-Dehydrorhodopin. 1-Hydroxy-1,2-dihydrolycopene + Acceptor <=> 3,4-Dehydrorhodopin + Reduced acceptor (R07520, EC 1.3.99.27). Catalysed by 1-hydroxycarotenoid 3,4-desaturase: crtI (E6P07_01720).
3) 3,4-Dehydrorhodopin <=> Anhydrorhodovibrin. 3,4-Dehydrorhodopin + S-Adenosyl-L-methionine <=> Anhydrorhodovibrin + S-Adenosyl-L-homocysteine (R07521, EC 2.1.1.210). Catalysed by demethylspheroidene O-methyltransferase: E6P07_01730.
4) Anhydrorhodovibrin <=> Rhodovibrin. Anhydrorhodovibrin + H2O <=> Rhodovibrin (R07522, EC 4.2.1.131). Catalysed by carotenoid 1,2-hydratase: E6P07_01715.
5) Rhodovibrin <=> Hydroxyspirilloxanthin (R07523, EC 1.3.99.27). Catalysed by 1-hydroxycarotenoid 3,4-desaturase: crtI.
6) Hydroxyspirilloxanthin <=> Spirilloxanthin. Hydroxyspirilloxanthin + S-Adenosyl-L-methionine <=> Spirilloxanthin + S-Adenosyl-L-homocysteine (R07524, EC 2.1.1.210). Catalysed by demethylspheroidene O-methyltransferase: E6P07_01730.

[Reaction sequence 10]
1) L-Valine <=> 3-Methyl-2-oxobutanoic acid. Reaction R01214 (E6P07_00685), as in step 5 of reaction sequence 2.
2) 3-Methyl-2-oxobutanoic acid <=> 2-Dehydropantoate. 5,10-Methylenetetrahydrofolate + 3-Methyl-2-oxobutanoic acid + H2O <=> Tetrahydrofolate + 2-Dehydropantoate (R01226, EC 2.1.2.11). Catalysed by 3-methyl-2-oxobutanoate hydroxymethyltransferase: panB (E6P07_02685).
3) 2-Dehydropantoate <=> (R)-Pantoate. (R)-Pantoate + NADP+ <=> 2-Dehydropantoate + NADPH + H+ (R02472, EC 1.1.1.169). Catalysed by 2-dehydropantoate 2-reductase: E6P07_03405.
4) New starting compound: L-Aspartate <=> beta-Alanine. L-Aspartate <=> beta-Alanine + CO2 (R00489, EC 4.1.1.11). Catalysed by aspartate 1-decarboxylase: panD (E6P07_02085).
5) (R)-Pantoate + beta-Alanine <=> Pantothenate. ATP + (R)-Pantoate + beta-Alanine <=> AMP + Diphosphate + Pantothenate (R02473, EC 6.3.2.1). Catalysed by pantoate--beta-alanine ligase: E6P07_02690.

[Reaction sequence 11]
1) 3-Methyl-2-oxobutanoic acid + Acetyl-CoA <=> alpha-Isopropylmalate. alpha-Isopropylmalate + CoA <=> Acetyl-CoA + 3-Methyl-2-oxobutanoic acid + H2O (R01213, EC 2.3.3.13). Catalysed by 2-isopropylmalate synthase: E6P07_06485.
2) alpha-Isopropylmalate <=> (2R,3S)-3-Isopropylmalate. alpha-Isopropylmalate <=> 2-Isopropylmaleate + H2O (R03968, EC 4.2.1.33). Catalysed by 3-isopropylmalate/(R)-2-methylmalate dehydratase large subunit: leuC (E6P07_06665); 3-isopropylmalate/(R)-2-methylmalate dehydratase small subunit: leuD (E6P07_06660). Then: (2R,3S)-3-Isopropylmalate <=> 2-Isopropylmaleate + H2O (R04001, EC 4.2.1.33). Catalysed by 3-isopropylmalate/(R)-2-methylmalate dehydratase large subunit: leuC; 3-isopropylmalate/(R)-2-methylmalate dehydratase small subunit: leuD.
3) (2R,3S)-3-Isopropylmalate => 4-Methyl-2-oxopentanoate. (2R,3S)-3-Isopropylmalate + NAD+ <=> (2S)-2-Isopropyl-3-oxosuccinate + NADH + H+ (R04426, EC 1.1.1.85). Catalysed by 3-isopropylmalate dehydrogenase: leuB (E6P07_06650). Then: 4-Methyl-2-oxopentanoate + CO2 <=> (2S)-2-Isopropyl-3-oxosuccinate (R01652). Non-enzymatic.

[Reaction sequence 12]
1) D-Glucose 1-phosphate <=> dTDP-glucose. dTTP + D-Glucose 1-phosphate <=> Diphosphate + dTDP-glucose (R02328, EC 2.7.7.24). Catalysed by glucose-1-phosphate thymidylyltransferase: rfbA (E6P07_11555).
2) dTDP-glucose <=> dTDP-4-oxo-6-deoxy-D-glucose. dTDP-glucose <=> dTDP-4-oxo-6-deoxy-D-glucose + H2O (R06513, EC 4.2.1.46). Catalysed by dTDP-glucose 4,6-dehydratase: rfbB (E6P07_11550).
3) dTDP-4-oxo-6-deoxy-D-glucose <=> dTDP-4-dehydro-beta-L-rhamnose (R06514, EC 5.1.3.13). Catalysed by dTDP-4-dehydrorhamnose 3,5-epimerase: E6P07_11350, rfbC (E6P07_11560).
4) dTDP-4-dehydro-beta-L-rhamnose <=> dTDP-L-rhamnose. dTDP-L-rhamnose + NADP+ <=> dTDP-4-dehydro-beta-L-rhamnose + NADPH + H+ (R02777, EC 1.1.1.133). Catalysed by dTDP-4-dehydrorhamnose reductase: rfbD (E6P07_11565).

[Reaction sequence 13]
1) Dimethylallyl diphosphate + Isopentenyl diphosphate <=> Geranyl diphosphate. Dimethylallyl diphosphate + Isopentenyl diphosphate <=> Diphosphate + Geranyl diphosphate (R01658, EC 2.5.1.1). Catalysed by geranylgeranyl diphosphate synthase, type II: E6P07_01725.
2) Geranyl diphosphate + Isopentenyl diphosphate <=> trans,trans-Farnesyl diphosphate. Geranyl diphosphate + Isopentenyl diphosphate <=> Diphosphate + trans,trans-Farnesyl diphosphate (R02003, EC 2.5.1.10). Catalysed by geranylgeranyl diphosphate synthase, type II: E6P07_01725.
3) trans,trans-Farnesyl diphosphate + Isopentenyl diphosphate <=> Geranylgeranyl diphosphate. trans,trans-Farnesyl diphosphate + Isopentenyl diphosphate <=> Diphosphate + Geranylgeranyl diphosphate (R02061, EC 2.5.1.29). Catalysed by geranylgeranyl diphosphate synthase, type II: E6P07_01725.

[Reaction sequence 14]
1) Chorismate <=> Isochorismate (R01717, EC 5.4.4.2). Catalysed by menaquinone-specific isochorismate synthase: E6P07_06805.
2) Isochorismate <=> 2-Succinyl-5-enolpyruvyl-6-hydroxy-3-cyclohexene-1-carboxylate. Isochorismate + 2-Oxoglutarate <=> 2-Succinyl-5-enolpyruvyl-6-hydroxy-3-cyclohexene-1-carboxylate + CO2 (R08165, EC 2.2.1.9). Catalysed by 2-succinyl-5-enolpyruvyl-6-hydroxy-3-cyclohexene-1-carboxylate synthase: menD (E6P07_06810).
3) 2-Succinyl-5-enolpyruvyl-6-hydroxy-3-cyclohexene-1-carboxylate <=> (1R,6R)-6-Hydroxy-2-succinylcyclohexa-2,4-diene-1-carboxylate. 2-Succinyl-5-enolpyruvyl-6-hydroxy-3-cyclohexene-1-carboxylate <=> (1R,6R)-6-Hydroxy-2-succinylcyclohexa-2,4-diene-1-carboxylate + Pyruvate (R08166, EC 4.2.99.20). Catalysed by 2-succinyl-6-hydroxy-2,4-cyclohexadiene-1-carboxylate synthase: E6P07_11725.
4) (1R,6R)-6-Hydroxy-2-succinylcyclohexa-2,4-diene-1-carboxylate <=> 2-Succinylbenzoate. 2-Succinylbenzoate + H2O <=> (1R,6R)-6-Hydroxy-2-succinylcyclohexa-2,4-diene-1-carboxylate (R04031, EC 4.2.1.113). Catalysed by o-succinylbenzoate synthase: menC (E6P07_06825).
5) 2-Succinylbenzoate <=> 2-Succinylbenzoyl-CoA. ATP + 2-Succinylbenzoate + CoA <=> AMP + Diphosphate + 2-Succinylbenzoyl-CoA (R04030, EC 6.2.1.26). Catalysed by o-succinylbenzoate---CoA ligase: E6P07_13200.
6) 2-Succinylbenzoyl-CoA <=> 1,4-Dihydroxy-2-naphthoyl-CoA. 2-Succinylbenzoyl-CoA <=> 1,4-Dihydroxy-2-naphthoyl-CoA + H2O (R07263, EC 4.1.3.36). Catalysed by naphthoate synthase: menB (E6P07_06815).
7) 1,4-Dihydroxy-2-naphthoyl-CoA <=> 1,4-Dihydroxy-2-naphthoate. 1,4-Dihydroxy-2-naphthoyl-CoA + H2O <=> 1,4-Dihydroxy-2-naphthoate + CoA (R07262, EC 3.1.2.28). Catalysed by 1,4-dihydroxy-2-naphthoyl-CoA hydrolase: E6P07_05380.
8) 1,4-Dihydroxy-2-naphthoate + all-trans-Polyprenyl diphosphate <=> Demethylmenaquinol. all-trans-Polyprenyl diphosphate + 1,4-Dihydroxy-2-naphthoate <=> Demethylmenaquinol + Diphosphate + CO2 (R10757, EC 2.5.1.74). Catalysed by 1,4-dihydroxy-2-naphthoate polyprenyltransferase: menA (E6P07_06820).
9) Demethylmenaquinol <=> Menaquinol. Demethylmenaquinol + S-Adenosyl-L-methionine <=> Menaquinol + S-Adenosyl-L-homocysteine (R09736, EC 2.1.1.163). Catalysed by demethylmenaquinone methyltransferase / 2-methoxy-6-polyprenyl-1,4-benzoquinol methylase: ubiE (E6P07_12055).

[Reaction sequence 15 (genes listed for only part of it)]
1) GTP <=> 2,5-Diamino-6-(5-phospho-D-ribosylamino)pyrimidin-4(3H)-one. GTP + 4 H2O <=> Formate + 2,5-Diamino-6-(5-phospho-D-ribosylamino)pyrimidin-4(3H)-one + 2 Orthophosphate (R00425, EC 3.5.4.25). Catalysed by 3,4-dihydroxy 2-butanone 4-phosphate synthase / GTP cyclohydrolase II: ribB (E6P07_01645).
2) 2,5-Diamino-6-(5-phospho-D-ribosylamino)pyrimidin-4(3H)-one <=> 5-Amino-6-(5'-phosphoribosylamino)uracil. 2,5-Diamino-6-(5-phospho-D-ribosylamino)pyrimidin-4(3H)-one + H2O <=> 5-Amino-6-(5'-phosphoribosylamino)uracil + Ammonia (R03459, EC 3.5.4.26). Catalysed by diaminohydroxyphosphoribosylaminopyrimidine deaminase / 5-amino-6-(5-phosphoribosylamino)uracil reductase: ribD (E6P07_01635).
3) 5-Amino-6-(5'-phosphoribosylamino)uracil <=> 5-Amino-6-(5'-phospho-D-ribitylamino)uracil. 5-Amino-6-(5'-phospho-D-ribitylamino)uracil + NADP+ <=> 5-Amino-6-(5'-phosphoribosylamino)uracil + NADPH + H+ (R03458, EC 1.1.1.193). Catalysed by diaminohydroxyphosphoribosylaminopyrimidine deaminase / 5-amino-6-(5-phosphoribosylamino)uracil reductase: ribD.
4) 5-Amino-6-(5'-phospho-D-ribitylamino)uracil <=> 5-Amino-6-(1-D-ribitylamino)uracil. Reaction R07280. No gene is listed for this step.

This pathway is Biosynthesis of secondary metabolites - Thermochromatium tepidum.
KEGG pathway ttp01110
Class: Pathway map
